# Fatty acid metabolism - Rhodoferax ferrireducens
KEGG pathway rfr01212
Organism: Rhodoferax ferrireducens (Prokaryotes > Bacteria > Betaproteobacteria > Rhodoferax)
Projected from a reference pathway through KEGG orthologs, so not all of it need apply to this organism.
Class: Pathway map

[Fatty acid biosynthesis, elongation (module M00083, complete in this genome)]
1. Acetyl-[acyl-carrier protein] + Malonyl-[acyl-carrier protein] => Acetoacetyl-[acp]. Acetyl-[acyl-carrier protein] + Malonyl-[acyl-carrier protein] <=> Acetoacetyl-[acp] + CO2 + Acyl-carrier protein (R04355, EC 2.3.1.179, 2.3.1.41). Catalysed by 3-oxoacyl-[acyl-carrier-protein] synthase I: Rfer_3977, Rfer_3984; 3-oxoacyl-[acyl-carrier-protein] synthase II: Rfer_1734, Rfer_3139, Rfer_3999, Rfer_4001.
2. Acetoacetyl-[acp] => (3R)-3-Hydroxybutanoyl-[acyl-carrier protein]. (3R)-3-Hydroxybutanoyl-[acyl-carrier protein] + NADP+ <=> Acetoacetyl-[acp] + NADPH + H+ (R04533, EC 1.1.1.100). Catalysed by 3-oxoacyl-[acyl-carrier protein] reductase: Rfer_1638, Rfer_1732, Rfer_3195, Rfer_3586, Rfer_3994, Rfer_4047.
3. (3R)-3-Hydroxybutanoyl-[acyl-carrier protein] => But-2-enoyl-[acyl-carrier protein]. (3R)-3-Hydroxybutanoyl-[acyl-carrier protein] <=> But-2-enoyl-[acyl-carrier protein] + H2O (R04428, EC 4.2.1.59). Catalysed by 3-hydroxyacyl-[acyl-carrier-protein] dehydratase: Rfer_1999, Rfer_4002.
4. But-2-enoyl-[acyl-carrier protein] => Butyryl-[acp]. Butyryl-[acp] + NAD+ <=> But-2-enoyl-[acyl-carrier protein] + NADH + H+ (R04429, EC 1.3.1.9). Catalysed by enoyl-[acyl-carrier protein] reductase I: Rfer_2127. Alternatively: Butyryl-[acp] + NADP+ <=> But-2-enoyl-[acyl-carrier protein] + NADPH + H+ (R04430, EC 1.3.1.10). Catalysed by enoyl-[acyl-carrier protein] reductase I: Rfer_2127.
5. Butyryl-[acp] + Malonyl-[acyl-carrier protein] => 3-Oxohexanoyl-[acp]. Butyryl-[acp] + Malonyl-[acyl-carrier protein] <=> 3-Oxohexanoyl-[acp] + CO2 + Acyl-carrier protein (R04952, EC 2.3.1.179, 2.3.1.41). Catalysed by 3-oxoacyl-[acyl-carrier-protein] synthase I: Rfer_3977, Rfer_3984; 3-oxoacyl-[acyl-carrier-protein] synthase II: Rfer_1734, Rfer_3139, Rfer_3999, Rfer_4001.
6. 3-Oxohexanoyl-[acp] => (3R)-3-Hydroxyhexanoyl-[acyl-carrier protein]. (3R)-3-Hydroxyhexanoyl-[acyl-carrier protein] + NADP+ <=> 3-Oxohexanoyl-[acp] + NADPH + H+ (R04953, EC 1.1.1.100). Catalysed by 3-oxoacyl-[acyl-carrier protein] reductase: Rfer_1638, Rfer_1732, Rfer_3195, Rfer_3586, Rfer_3994, Rfer_4047.
7. (3R)-3-Hydroxyhexanoyl-[acyl-carrier protein] => trans-Hex-2-enoyl-[acp]. (3R)-3-Hydroxyhexanoyl-[acyl-carrier protein] <=> trans-Hex-2-enoyl-[acp] + H2O (R04954, EC 4.2.1.59). Catalysed by 3-hydroxyacyl-[acyl-carrier-protein] dehydratase: Rfer_1999, Rfer_4002.
8. trans-Hex-2-enoyl-[acp] => Hexanoyl-[acp]. Hexanoyl-[acp] + NAD+ <=> trans-Hex-2-enoyl-[acp] + NADH + H+ (R04955, EC 1.3.1.9). Catalysed by enoyl-[acyl-carrier protein] reductase I: Rfer_2127. Alternatively: Hexanoyl-[acp] + NADP+ <=> trans-Hex-2-enoyl-[acp] + NADPH + H+ (R04956, EC 1.3.1.10). Catalysed by enoyl-[acyl-carrier protein] reductase I: Rfer_2127.
9. Hexanoyl-[acp] + Malonyl-[acyl-carrier protein] => 3-Oxooctanoyl-[acp]. Hexanoyl-[acp] + Malonyl-[acyl-carrier protein] <=> 3-Oxooctanoyl-[acp] + CO2 + Acyl-carrier protein (R04957, EC 2.3.1.179, 2.3.1.41). Catalysed by 3-oxoacyl-[acyl-carrier-protein] synthase I: Rfer_3977, Rfer_3984; 3-oxoacyl-[acyl-carrier-protein] synthase II: Rfer_1734, Rfer_3139, Rfer_3999, Rfer_4001.
10. 3-Oxooctanoyl-[acp] => (3R)-3-Hydroxyoctanoyl-[acyl-carrier protein]. (3R)-3-Hydroxyoctanoyl-[acyl-carrier protein] + NADP+ <=> 3-Oxooctanoyl-[acp] + NADPH + H+ (R04536, EC 1.1.1.100). Catalysed by 3-oxoacyl-[acyl-carrier protein] reductase: Rfer_1638, Rfer_1732, Rfer_3195, Rfer_3586, Rfer_3994, Rfer_4047.
11. (3R)-3-Hydroxyoctanoyl-[acyl-carrier protein] => trans-Oct-2-enoyl-[acp]. (3R)-3-Hydroxyoctanoyl-[acyl-carrier protein] <=> trans-Oct-2-enoyl-[acp] + H2O (R04537, EC 4.2.1.59). Catalysed by 3-hydroxyacyl-[acyl-carrier-protein] dehydratase: Rfer_1999, Rfer_4002.
12. trans-Oct-2-enoyl-[acp] => Octanoyl-[acp]. Octanoyl-[acp] + NAD+ <=> trans-Oct-2-enoyl-[acp] + NADH + H+ (R04958, EC 1.3.1.9). Catalysed by enoyl-[acyl-carrier protein] reductase I: Rfer_2127. Alternatively: Octanoyl-[acp] + NADP+ <=> trans-Oct-2-enoyl-[acp] + NADPH + H+ (R04959, EC 1.3.1.10). Catalysed by enoyl-[acyl-carrier protein] reductase I: Rfer_2127.
13. Octanoyl-[acp] + Malonyl-[acyl-carrier protein] => 3-Oxodecanoyl-[acp]. Octanoyl-[acp] + Malonyl-[acyl-carrier protein] <=> 3-Oxodecanoyl-[acp] + CO2 + Acyl-carrier protein (R04960, EC 2.3.1.179, 2.3.1.41). Catalysed by 3-oxoacyl-[acyl-carrier-protein] synthase I: Rfer_3977, Rfer_3984; 3-oxoacyl-[acyl-carrier-protein] synthase II: Rfer_1734, Rfer_3139, Rfer_3999, Rfer_4001.
14. 3-Oxodecanoyl-[acp] => (3R)-3-Hydroxydecanoyl-[acyl-carrier protein]. (3R)-3-Hydroxydecanoyl-[acyl-carrier protein] + NADP+ <=> 3-Oxodecanoyl-[acp] + NADPH (R04534, EC 1.1.1.100). Catalysed by 3-oxoacyl-[acyl-carrier protein] reductase: Rfer_1638, Rfer_1732, Rfer_3195, Rfer_3586, Rfer_3994, Rfer_4047.
15. (3R)-3-Hydroxydecanoyl-[acyl-carrier protein] => trans-Dec-2-enoyl-[acp]. (3R)-3-Hydroxydecanoyl-[acyl-carrier protein] <=> trans-Dec-2-enoyl-[acp] + H2O (R04535, EC 4.2.1.59). Catalysed by 3-hydroxyacyl-[acyl-carrier-protein] dehydratase: Rfer_1999, Rfer_4002.
16. trans-Dec-2-enoyl-[acp] => Decanoyl-[acp]. Decanoyl-[acp] + NAD+ <=> trans-Dec-2-enoyl-[acp] + NADH + H+ (R04961, EC 1.3.1.9). Catalysed by enoyl-[acyl-carrier protein] reductase I: Rfer_2127. Alternatively: Decanoyl-[acp] + NADP+ <=> trans-Dec-2-enoyl-[acp] + NADPH + H+ (R04962, EC 1.3.1.10). Catalysed by enoyl-[acyl-carrier protein] reductase I: Rfer_2127.
17. Decanoyl-[acp] + Malonyl-[acyl-carrier protein] => 3-Oxododecanoyl-[acp]. Decanoyl-[acp] + Malonyl-[acyl-carrier protein] <=> 3-Oxododecanoyl-[acp] + CO2 + Acyl-carrier protein (R04963, EC 2.3.1.179, 2.3.1.41). Catalysed by 3-oxoacyl-[acyl-carrier-protein] synthase I: Rfer_3977, Rfer_3984; 3-oxoacyl-[acyl-carrier-protein] synthase II: Rfer_1734, Rfer_3139, Rfer_3999, Rfer_4001.
18. 3-Oxododecanoyl-[acp] => (3R)-3-Hydroxydodecanoyl-[acyl-carrier protein]. (3R)-3-Hydroxydodecanoyl-[acyl-carrier protein] + NADP+ <=> 3-Oxododecanoyl-[acp] + NADPH + H+ (R04964, EC 1.1.1.100). Catalysed by 3-oxoacyl-[acyl-carrier protein] reductase: Rfer_1638, Rfer_1732, Rfer_3195, Rfer_3586, Rfer_3994, Rfer_4047.
19. (3R)-3-Hydroxydodecanoyl-[acyl-carrier protein] => trans-Dodec-2-enoyl-[acp]. (3R)-3-Hydroxydodecanoyl-[acyl-carrier protein] <=> trans-Dodec-2-enoyl-[acp] + H2O (R04965, EC 4.2.1.59). Catalysed by 3-hydroxyacyl-[acyl-carrier-protein] dehydratase: Rfer_1999, Rfer_4002.
20. trans-Dodec-2-enoyl-[acp] => Dodecanoyl-[acyl-carrier protein]. Dodecanoyl-[acyl-carrier protein] + NAD+ <=> trans-Dodec-2-enoyl-[acp] + NADH + H+ (R04724, EC 1.3.1.9). Catalysed by enoyl-[acyl-carrier protein] reductase I: Rfer_2127. Alternatively: Dodecanoyl-[acyl-carrier protein] + NADP+ <=> trans-Dodec-2-enoyl-[acp] + NADPH + H+ (R04725, EC 1.3.1.10). Catalysed by enoyl-[acyl-carrier protein] reductase I: Rfer_2127.
21. Dodecanoyl-[acyl-carrier protein] + Malonyl-[acyl-carrier protein] => 3-Oxotetradecanoyl-[acp]. Dodecanoyl-[acyl-carrier protein] + Malonyl-[acyl-carrier protein] <=> 3-Oxotetradecanoyl-[acp] + CO2 + Acyl-carrier protein (R04726, EC 2.3.1.179, 2.3.1.41). Catalysed by 3-oxoacyl-[acyl-carrier-protein] synthase I: Rfer_3977, Rfer_3984; 3-oxoacyl-[acyl-carrier-protein] synthase II: Rfer_1734, Rfer_3139, Rfer_3999, Rfer_4001.
22. 3-Oxotetradecanoyl-[acp] => (3R)-3-Hydroxytetradecanoyl-[acyl-carrier protein]. (3R)-3-Hydroxytetradecanoyl-[acyl-carrier protein] + NADP+ <=> 3-Oxotetradecanoyl-[acp] + NADPH + H+ (R04566, EC 1.1.1.100). Catalysed by 3-oxoacyl-[acyl-carrier protein] reductase: Rfer_1638, Rfer_1732, Rfer_3195, Rfer_3586, Rfer_3994, Rfer_4047.
23. (3R)-3-Hydroxytetradecanoyl-[acyl-carrier protein] => trans-Tetradec-2-enoyl-[acp]. (3R)-3-Hydroxytetradecanoyl-[acyl-carrier protein] <=> trans-Tetradec-2-enoyl-[acp] + H2O (R04568, EC 4.2.1.59). Catalysed by 3-hydroxyacyl-[acyl-carrier-protein] dehydratase: Rfer_1999, Rfer_4002.
24. trans-Tetradec-2-enoyl-[acp] => Tetradecanoyl-[acp]. Tetradecanoyl-[acp] + NAD+ <=> trans-Tetradec-2-enoyl-[acp] + NADH + H+ (R04966, EC 1.3.1.9). Catalysed by enoyl-[acyl-carrier protein] reductase I: Rfer_2127. Alternatively: Tetradecanoyl-[acp] + NADP+ <=> trans-Tetradec-2-enoyl-[acp] + NADPH + H+ (R04967, EC 1.3.1.10). Catalysed by enoyl-[acyl-carrier protein] reductase I: Rfer_2127.
25. Tetradecanoyl-[acp] + Malonyl-[acyl-carrier protein] => 3-Oxohexadecanoyl-[acp]. Tetradecanoyl-[acp] + Malonyl-[acyl-carrier protein] <=> 3-Oxohexadecanoyl-[acp] + CO2 + Acyl-carrier protein (R04968, EC 2.3.1.179, 2.3.1.41). Catalysed by 3-oxoacyl-[acyl-carrier-protein] synthase I: Rfer_3977, Rfer_3984; 3-oxoacyl-[acyl-carrier-protein] synthase II: Rfer_1734, Rfer_3139, Rfer_3999, Rfer_4001.
26. 3-Oxohexadecanoyl-[acp] => (3R)-3-Hydroxypalmitoyl-[acyl-carrier protein]. (3R)-3-Hydroxypalmitoyl-[acyl-carrier protein] + NADP+ <=> 3-Oxohexadecanoyl-[acp] + NADPH + H+ (R04543, EC 1.1.1.100). Catalysed by 3-oxoacyl-[acyl-carrier protein] reductase: Rfer_1638, Rfer_1732, Rfer_3195, Rfer_3586, Rfer_3994, Rfer_4047.
27. (3R)-3-Hydroxypalmitoyl-[acyl-carrier protein] => trans-Hexadec-2-enoyl-[acp]. (3R)-3-Hydroxypalmitoyl-[acyl-carrier protein] <=> trans-Hexadec-2-enoyl-[acp] + H2O (R04544, EC 4.2.1.59). Catalysed by 3-hydroxyacyl-[acyl-carrier-protein] dehydratase: Rfer_1999, Rfer_4002.
28. trans-Hexadec-2-enoyl-[acp] => Hexadecanoyl-[acp]. Hexadecanoyl-[acp] + NAD+ <=> trans-Hexadec-2-enoyl-[acp] + NADH + H+ (R04969, EC 1.3.1.9). Catalysed by enoyl-[acyl-carrier protein] reductase I: Rfer_2127. Alternatively: Hexadecanoyl-[acp] + NADP+ <=> trans-Hexadec-2-enoyl-[acp] + NADPH + H+ (R04970, EC 1.3.1.10). Catalysed by enoyl-[acyl-carrier protein] reductase I: Rfer_2127.

[beta-Oxidation (module M00087, complete in this genome)]
1. Palmitoyl-CoA => trans-Hexadec-2-enoyl-CoA. Palmitoyl-CoA + FAD <=> trans-Hexadec-2-enoyl-CoA + FADH2 (R01279, EC 1.3.8.7, 1.3.8.8). Catalysed by acyl-CoA dehydrogenase: Rfer_0062, Rfer_1019, Rfer_3328, Rfer_3506, Rfer_3689, Rfer_4207; long-chain-acyl-CoA dehydrogenase: Rfer_0994, Rfer_2752.
2. trans-Hexadec-2-enoyl-CoA <=> (S)-3-Hydroxyhexadecanoyl-CoA. (S)-3-Hydroxyhexadecanoyl-CoA <=> trans-Hexadec-2-enoyl-CoA + H2O (R04738, EC 4.2.1.17). Catalysed by enoyl-CoA hydratase: Rfer_1573; 3-hydroxyacyl-CoA dehydrogenase / enoyl-CoA hydratase / 3-hydroxybutyryl-CoA epimerase: Rfer_2754.
3. (S)-3-Hydroxyhexadecanoyl-CoA <=> 3-Oxopalmitoyl-CoA. (S)-3-Hydroxyhexadecanoyl-CoA + NAD+ <=> 3-Oxopalmitoyl-CoA + NADH + H+ (R04737, EC 1.1.1.35). Catalysed by 3-hydroxyacyl-CoA dehydrogenase / enoyl-CoA hydratase / 3-hydroxybutyryl-CoA epimerase: Rfer_2754; 3-hydroxyacyl-CoA dehydrogenase: Rfer_2386, Rfer_2595, Rfer_3517.
4. 3-Oxopalmitoyl-CoA <=> Tetradecanoyl-CoA + Acetyl-CoA. Tetradecanoyl-CoA + Acetyl-CoA <=> CoA + 3-Oxopalmitoyl-CoA (R03991, EC 2.3.1.16). Catalysed by acetyl-CoA acyltransferase: Rfer_3516, Rfer_4205.
5. Tetradecanoyl-CoA => trans-Tetradec-2-enoyl-CoA. Tetradecanoyl-CoA + FAD <=> trans-Tetradec-2-enoyl-CoA + FADH2 (R03990, EC 1.3.8.7, 1.3.8.8). Catalysed by acyl-CoA dehydrogenase: Rfer_0062, Rfer_1019, Rfer_3328, Rfer_3506, Rfer_3689, Rfer_4207; long-chain-acyl-CoA dehydrogenase: Rfer_0994, Rfer_2752.
6. trans-Tetradec-2-enoyl-CoA <=> (S)-3-Hydroxytetradecanoyl-CoA. (S)-3-Hydroxytetradecanoyl-CoA <=> trans-Tetradec-2-enoyl-CoA + H2O (R04740, EC 4.2.1.17). Catalysed by enoyl-CoA hydratase: Rfer_1573; 3-hydroxyacyl-CoA dehydrogenase / enoyl-CoA hydratase / 3-hydroxybutyryl-CoA epimerase: Rfer_2754.
7. (S)-3-Hydroxytetradecanoyl-CoA <=> 3-Oxotetradecanoyl-CoA. (S)-3-Hydroxytetradecanoyl-CoA + NAD+ <=> 3-Oxotetradecanoyl-CoA + NADH (R04739, EC 1.1.1.35). Catalysed by 3-hydroxyacyl-CoA dehydrogenase / enoyl-CoA hydratase / 3-hydroxybutyryl-CoA epimerase: Rfer_2754; 3-hydroxyacyl-CoA dehydrogenase: Rfer_2386, Rfer_2595, Rfer_3517.
8. 3-Oxotetradecanoyl-CoA <=> Lauroyl-CoA + Acetyl-CoA. Lauroyl-CoA + Acetyl-CoA <=> CoA + 3-Oxotetradecanoyl-CoA (R03858, EC 2.3.1.16). Catalysed by acetyl-CoA acyltransferase: Rfer_3516, Rfer_4205.
9. Lauroyl-CoA => 2-trans-Dodecenoyl-CoA. Lauroyl-CoA + FAD <=> 2-trans-Dodecenoyl-CoA + FADH2 (R03857, EC 1.3.8.7, 1.3.8.8). Catalysed by acyl-CoA dehydrogenase: Rfer_0062, Rfer_1019, Rfer_3328, Rfer_3506, Rfer_3689, Rfer_4207; long-chain-acyl-CoA dehydrogenase: Rfer_0994, Rfer_2752.
10. 2-trans-Dodecenoyl-CoA <=> (S)-3-Hydroxydodecanoyl-CoA. (S)-3-Hydroxydodecanoyl-CoA <=> 2-trans-Dodecenoyl-CoA + H2O (R04170, EC 4.2.1.17). Catalysed by enoyl-CoA hydratase: Rfer_1573; 3-hydroxyacyl-CoA dehydrogenase / enoyl-CoA hydratase / 3-hydroxybutyryl-CoA epimerase: Rfer_2754.
11. (S)-3-Hydroxydodecanoyl-CoA <=> 3-Oxododecanoyl-CoA. (S)-3-Hydroxydodecanoyl-CoA + NAD+ <=> 3-Oxododecanoyl-CoA + NADH + H+ (R04741, EC 1.1.1.35). Catalysed by 3-hydroxyacyl-CoA dehydrogenase / enoyl-CoA hydratase / 3-hydroxybutyryl-CoA epimerase: Rfer_2754; 3-hydroxyacyl-CoA dehydrogenase: Rfer_2386, Rfer_2595, Rfer_3517.
12. 3-Oxododecanoyl-CoA <=> Decanoyl-CoA + Acetyl-CoA. Decanoyl-CoA + Acetyl-CoA <=> CoA + 3-Oxododecanoyl-CoA (R04742, EC 2.3.1.16). Catalysed by acetyl-CoA acyltransferase: Rfer_3516, Rfer_4205.
13. Decanoyl-CoA => trans-Dec-2-enoyl-CoA. Decanoyl-CoA + FAD <=> trans-Dec-2-enoyl-CoA + FADH2 (R04754, EC 1.3.8.7, 1.3.8.8). Catalysed by acyl-CoA dehydrogenase: Rfer_0062, Rfer_1019, Rfer_3328, Rfer_3506, Rfer_3689, Rfer_4207; long-chain-acyl-CoA dehydrogenase: Rfer_0994, Rfer_2752.
14. trans-Dec-2-enoyl-CoA <=> (S)-Hydroxydecanoyl-CoA. (S)-Hydroxydecanoyl-CoA <=> trans-Dec-2-enoyl-CoA + H2O (R04744, EC 4.2.1.17). Catalysed by enoyl-CoA hydratase: Rfer_1573; 3-hydroxyacyl-CoA dehydrogenase / enoyl-CoA hydratase / 3-hydroxybutyryl-CoA epimerase: Rfer_2754.
15. (S)-Hydroxydecanoyl-CoA <=> 3-Oxodecanoyl-CoA. (S)-Hydroxydecanoyl-CoA + NAD+ <=> 3-Oxodecanoyl-CoA + NADH + H+ (R04743, EC 1.1.1.35). Catalysed by 3-hydroxyacyl-CoA dehydrogenase: Rfer_2386, Rfer_2595, Rfer_3517.
16. 3-Oxodecanoyl-CoA <=> Octanoyl-CoA + Acetyl-CoA. Octanoyl-CoA + Acetyl-CoA <=> CoA + 3-Oxodecanoyl-CoA (R03778, EC 2.3.1.16). Catalysed by acetyl-CoA acyltransferase: Rfer_3516, Rfer_4205.
17. Octanoyl-CoA => trans-Oct-2-enoyl-CoA. Octanoyl-CoA + FAD <=> trans-Oct-2-enoyl-CoA + FADH2 (R03777, EC 1.3.8.7, 1.3.8.8). Catalysed by acyl-CoA dehydrogenase: Rfer_0062, Rfer_1019, Rfer_3328, Rfer_3506, Rfer_3689, Rfer_4207; long-chain-acyl-CoA dehydrogenase: Rfer_0994, Rfer_2752.
18. trans-Oct-2-enoyl-CoA <=> (S)-3-Hydroxyoctanoyl-CoA. (S)-3-Hydroxyoctanoyl-CoA <=> trans-Oct-2-enoyl-CoA + H2O (R04746, EC 4.2.1.17). Catalysed by enoyl-CoA hydratase: Rfer_1573; 3-hydroxyacyl-CoA dehydrogenase / enoyl-CoA hydratase / 3-hydroxybutyryl-CoA epimerase: Rfer_2754.
19. (S)-3-Hydroxyoctanoyl-CoA <=> 3-Oxooctanoyl-CoA. (S)-3-Hydroxyoctanoyl-CoA + NAD+ <=> 3-Oxooctanoyl-CoA + NADH + H+ (R04745, EC 1.1.1.35). Catalysed by 3-hydroxyacyl-CoA dehydrogenase / enoyl-CoA hydratase / 3-hydroxybutyryl-CoA epimerase: Rfer_2754; 3-hydroxyacyl-CoA dehydrogenase: Rfer_2386, Rfer_2595, Rfer_3517.
20. 3-Oxooctanoyl-CoA <=> Hexanoyl-CoA + Acetyl-CoA. Hexanoyl-CoA + Acetyl-CoA <=> CoA + 3-Oxooctanoyl-CoA (R04747, EC 2.3.1.16). Catalysed by acetyl-CoA acyltransferase: Rfer_3516, Rfer_4205.
21. Hexanoyl-CoA => trans-Hex-2-enoyl-CoA. Hexanoyl-CoA + FAD <=> trans-Hex-2-enoyl-CoA + FADH2 (R04751, EC 1.3.8.1, 1.3.8.7, 1.3.8.8). Catalysed by butyryl-CoA dehydrogenase: Rfer_3838; acyl-CoA dehydrogenase: Rfer_0062, Rfer_1019, Rfer_3328, Rfer_3506, Rfer_3689, Rfer_4207; long-chain-acyl-CoA dehydrogenase: Rfer_0994, Rfer_2752.
22. trans-Hex-2-enoyl-CoA <=> (S)-Hydroxyhexanoyl-CoA. (S)-Hydroxyhexanoyl-CoA <=> trans-Hex-2-enoyl-CoA + H2O (R04749, EC 4.2.1.17). Catalysed by enoyl-CoA hydratase: Rfer_1573; 3-hydroxyacyl-CoA dehydrogenase / enoyl-CoA hydratase / 3-hydroxybutyryl-CoA epimerase: Rfer_2754.
23. (S)-Hydroxyhexanoyl-CoA <=> 3-Oxohexanoyl-CoA. (S)-Hydroxyhexanoyl-CoA + NAD+ <=> 3-Oxohexanoyl-CoA + NADH + H+ (R04748, EC 1.1.1.35). Catalysed by 3-hydroxyacyl-CoA dehydrogenase / enoyl-CoA hydratase / 3-hydroxybutyryl-CoA epimerase: Rfer_2754; 3-hydroxyacyl-CoA dehydrogenase: Rfer_2386, Rfer_2595, Rfer_3517.
24. 3-Oxohexanoyl-CoA <=> Butanoyl-CoA + Acetyl-CoA. Acetyl-CoA + Butanoyl-CoA <=> CoA + 3-Oxohexanoyl-CoA (R01177, EC 2.3.1.16, 2.3.1.9). Catalysed by acetyl-CoA C-acetyltransferase: Rfer_0272, Rfer_1000, Rfer_1871, Rfer_2273, Rfer_2385, Rfer_2561, Rfer_2594, Rfer_2753, Rfer_3283, Rfer_3839; acetyl-CoA acyltransferase: Rfer_3516, Rfer_4205.
25. Butanoyl-CoA <=> Crotonoyl-CoA. Butanoyl-CoA + FAD <=> FADH2 + Crotonoyl-CoA (R01175, EC 1.3.8.1, 1.3.8.7). Catalysed by butyryl-CoA dehydrogenase: Rfer_3838; acyl-CoA dehydrogenase: Rfer_0062, Rfer_1019, Rfer_3328, Rfer_3506, Rfer_3689, Rfer_4207.
26. Crotonoyl-CoA <=> (S)-3-Hydroxybutanoyl-CoA. (S)-3-Hydroxybutanoyl-CoA <=> Crotonoyl-CoA + H2O (R03026, EC 4.2.1.17). Catalysed by enoyl-CoA hydratase: Rfer_1573; 3-hydroxyacyl-CoA dehydrogenase / enoyl-CoA hydratase / 3-hydroxybutyryl-CoA epimerase: Rfer_2754.
27. (S)-3-Hydroxybutanoyl-CoA <=> Acetoacetyl-CoA. (S)-3-Hydroxybutanoyl-CoA + NAD+ <=> Acetoacetyl-CoA + NADH + H+ (R01975, EC 1.1.1.35). Catalysed by 3-hydroxyacyl-CoA dehydrogenase / enoyl-CoA hydratase / 3-hydroxybutyryl-CoA epimerase: Rfer_2754; 3-hydroxyacyl-CoA dehydrogenase: Rfer_2386, Rfer_2595, Rfer_3517.
28. Acetoacetyl-CoA <=> Acetyl-CoA. 2 Acetyl-CoA <=> CoA + Acetoacetyl-CoA (R00238, EC 2.3.1.16, 2.3.1.9). Catalysed by acetyl-CoA C-acetyltransferase: Rfer_0272, Rfer_1000, Rfer_1871, Rfer_2273, Rfer_2385, Rfer_2561, Rfer_2594, Rfer_2753, Rfer_3283, Rfer_3839; acetyl-CoA acyltransferase: Rfer_3516, Rfer_4205.

[Fatty acid biosynthesis, initiation (module M00082, complete in this genome)]
1. Acetyl-CoA => Malonyl-CoA. ATP + Acetyl-CoA + HCO3- <=> ADP + Orthophosphate + Malonyl-CoA (R00742, EC 6.4.1.2). Catalysed by acetyl-CoA carboxylase, biotin carboxylase subunit: Rfer_3352; acetyl-CoA carboxylase carboxyl transferase subunit alpha: Rfer_1351; acetyl-CoA carboxylase carboxyl transferase subunit beta: Rfer_1786; acetyl-CoA carboxylase biotin carboxyl carrier protein: Rfer_0129, Rfer_3353; acetyl-CoA/propionyl-CoA/long-chain acyl-CoA carboxylase, biotin carboxylase, biotin carboxyl carrier protein: Rfer_0868.
2. Malonyl-CoA => Malonyl-[acyl-carrier protein]. Malonyl-CoA + Acyl-carrier protein <=> CoA + Malonyl-[acyl-carrier protein] (R01626, EC 2.3.1.39). Catalysed by [acyl-carrier-protein] S-malonyltransferase: Rfer_1731, Rfer_1849.
3. From the substrate of step 1: Acetyl-CoA => Acetyl-[acyl-carrier protein]. Reaction R01624. No gene is listed for this step.
4. Acetyl-[acyl-carrier protein] + Malonyl-[acyl-carrier protein] => Acetoacetyl-[acp]. Reaction R04355 (Rfer_3977, Rfer_3984, Rfer_1734, Rfer_3139, Rfer_3999, Rfer_4001), as in step 1 of module M00083.
- Alternative to steps 3-4: Acetyl-CoA + Malonyl-[acyl-carrier protein] => Acetoacetyl-[acp]. Acetyl-CoA + Malonyl-[acyl-carrier protein] <=> Acetoacetyl-[acp] + CoA + CO2 (R10707, EC 2.3.1.180). Catalysed by 3-oxoacyl-[acyl-carrier-protein] synthase III: Rfer_1730, Rfer_3974.

[Further reactions]
- Hexadecanoic acid => Palmitoyl-CoA. ATP + Hexadecanoic acid + CoA <=> AMP + Palmitoyl-CoA + Diphosphate (R01280, EC 6.2.1.3). Catalysed by long-chain-fatty-acid---CoA ligase: Rfer_0321, Rfer_0545, Rfer_2283, Rfer_2479, Rfer_3284, Rfer_3503, Rfer_3542, Rfer_3752, Rfer_3775, Rfer_3898, Rfer_4067.
- Hexadecanoyl-[acp] => 3-Oxostearoyl-[acp]. Hexadecanoyl-[acp] + Malonyl-[acyl-carrier protein] <=> 3-Oxostearoyl-[acp] + Acyl-carrier protein + CO2 (R07762, EC 2.3.1.179, 2.3.1.41). Catalysed by 3-oxoacyl-[acyl-carrier-protein] synthase I: Rfer_3977, Rfer_3984; 3-oxoacyl-[acyl-carrier-protein] synthase II: Rfer_1734, Rfer_3139, Rfer_3999, Rfer_4001.
- 3-Oxostearoyl-[acp] => (3R)-3-Hydroxyoctadecanoyl-[acyl-carrier protein]. 3-Oxostearoyl-[acp] + NADPH + H+ <=> (3R)-3-Hydroxyoctadecanoyl-[acyl-carrier protein] + NADP+ (R07763, EC 1.1.1.100). Catalysed by 3-oxoacyl-[acyl-carrier protein] reductase: Rfer_1638, Rfer_1732, Rfer_3195, Rfer_3586, Rfer_3994, Rfer_4047.
- (3R)-3-Hydroxyoctadecanoyl-[acyl-carrier protein] => (2E)-Octadecenoyl-[acp]. (3R)-3-Hydroxyoctadecanoyl-[acyl-carrier protein] <=> (2E)-Octadecenoyl-[acp] + H2O (R07764, EC 2.3.1.-, 4.2.1.-). Catalysed by 3-hydroxyacyl-[acyl-carrier-protein] dehydratase: Rfer_1999, Rfer_4002.
- (2E)-Octadecenoyl-[acp] => Octadecanoyl-[acyl-carrier protein]. (2E)-Octadecenoyl-[acp] + NADH + H+ <=> Octadecanoyl-[acyl-carrier protein] + NAD+ (R07765, EC 1.3.1.9). Catalysed by enoyl-[acyl-carrier protein] reductase I: Rfer_2127.
- Links Stearoyl-CoA and Oleoyl-CoA. Stearoyl-CoA + 2 Ferrocytochrome b5 + Oxygen + 2 H+ <=> Oleoyl-CoA + 2 Ferricytochrome b5 + 2 H2O (R02222, EC 1.14.19.1). Catalysed by stearoyl-CoA desaturase (Delta-9 desaturase): Rfer_3182.

[Modules complete in this genome]
- beta-Oxidation, acyl-CoA synthesis (M00086)
- Fatty acid biosynthesis, initiation (M00082)
- Fatty acid biosynthesis, elongation (M00083)
- beta-Oxidation (M00087)
